1284663.3 (emmamglass/Bacterial_Pathogens_GENRE_Database): Terpenoid backbone biosynthesis
Organism: Lactiplantibacillus plantarum ZJ316
14 reactions and 14 genes.
The model file names no subsystems; reactions are grouped by the subsystem or pathway that their identifiers have in BiGG, VMH, KEGG or MetaCyc, so a group may be only a fragment of its pathway.
Gene identifiers with a prefix, such as thk:CCZ27_06275, appear to be sequence matches in KEGG and can belong to other species.

reaction | equation | compartment | EC | gene rule | PMID
rxn16686_c: CAAX protease | S-Farnesyl protein + H2O <-> Peptide + Protein C-terminal S-farnesyl-L-cysteine | cytosol | 3.4.22.-, 3.4.24.84 | thk:CCZ27_06275 | -
rxn27525_c: Cdp-Me Kinase | 4--cytidine5-diphospho-2-C-methyl-D-erythritol + ATP <-> 2-phospho-4--cytidine5-diphospho-2-C-methyl-D-erythritol + ADP + H+ | cytosol | 2.7.1.148 | lpt:zj316_0626 | -
rxn20592_c: Atp:(R)-5-Phosphomevalonate Phosphotransferase | 5-phosphomevalonate + ATP + H+ <-> 5-diphosphomevalonate + ADP | cytosol | 2.7.4.2 | lpt:zj316_1725 | -
rxn00829_c: Atp:(R)-5-Diphosphomevalonate Carboxy-Lyase (Adding Atp; Isopentenyl-Diphosphate-Forming) | 5-diphosphomevalonate + ATP -> Isopentenyldiphosphate + ADP + Phosphate + CO2 | cytosol | 4.1.1.33 | lpj:JDM1_1457 | -
rxn29019_c: Heppp Synthase | Farnesyldiphosphate + 4 Isopentenyldiphosphate -> all-trans-Heptaprenyl diphosphate + 4 PPi + 4 H+ | cytosol | 2.5.1.30 | lpl:lp_1066 or lpl:lp_1134 or lpl:lp_1067 or sth:STH903 | -
rxn19936_c: Isopentenylpyrophosphate Isomerase | Isopentenyldiphosphate <-> DMAPP | cytosol | 5.3.3.2 | lpl:lp_1732 | -
rxn38135_c: (2E,6E)-farnesyl diphosphate synthetase | Isopentenyldiphosphate + DMAPP -> PPi + H+ + Geranyldiphosphate | cytosol | 2.5.1.1 | lpl:lp_1602 | -
rxn38104_c: (2E,6E)-farnesyl diphosphate synthase | Geranyldiphosphate + Isopentenyldiphosphate -> PPi + H+ + Farnesyldiphosphate | cytosol | 2.5.1.10 | lpl:lp_1602 | -
rxn38099_c: Trans,Trans-Farnesyl-Diphosphate:Isopentenyl-Diphosphate Farnesyltranstransferase | Isopentenyldiphosphate + Farnesyldiphosphate -> Geranylgeranyl diphosphate + PPi + H+ | cytosol | 2.5.1.29 | lpl:lp_1602 | -
rxn32376_c: Di-Trans,Poly-Cis-Decaprenyl-Diphosphate:Isopentenyl-Diphosphate | trans,trans,cis-Geranylgeranyl diphosphate + 7 Isopentenyldiphosphate -> 7 PPi + 7 H+ + Bactoprenyl diphosphate | cytosol | 2.5.1.31 | lpl:lp_2051 | -
rxn32619_c: (E)-4-hydroxy-3-methylbut-2-en-1-yl-diphosphate:oxidized ferredoxin | 2-C-methyl-D-erythritol2-4-cyclodiphosphate + 2 Reducedferredoxin + 2 H+ <-> 2 Oxidizedferredoxin + H2O + 1-Hydroxy-2-methyl-2-butenyl 4-diphosphate | cytosol | 1.17.7.1 | azz:DEW08_08080 | -
rxn26481_c: (E)-4-hydroxy-3-methylbut-2-en-1-yl diphosphate reductase | 1-Hydroxy-2-methyl-2-butenyl 4-diphosphate + NADH + H+ -> H2O + NAD + DMAPP | cytosol | 1.17.1.2 | sth:STH1670 | -
rxn19956_c: (E)-4-hydroxy-3-methylbut-2-en-1-yl diphosphate reductase | NADPH + H+ + 1-Hydroxy-2-methyl-2-butenyl 4-diphosphate -> Isopentenyldiphosphate + H2O + NADP | cytosol | 1.17.1.2 | sth:STH1670 | -
rxn37685_c: Hydroxymethylglutaryl-Coa Reductase | 2 NAD + CoA + Mevalonic acid <-> 2 NADH + 2 H+ + HMG-CoA | cytosol | 1.1.1.88 | lpt:zj316_0610 | -